2-methylcitrate cycle II in an organism or community that the file does not name
Subsystem of gapfilled_cpd00048_c0 (C-CoMP-STC/GEM-mit1002), a genome-scale metabolic model of an organism or community that the file does not name. It holds 3 reactions.
The model file names no subsystems; reactions are grouped by the subsystem or pathway that their identifiers have in BiGG, VMH, KEGG or MetaCyc, so a group may be only a fragment of its pathway.

- H2O + Oxaloacetate + Propionyl-CoA → CoA + H+ + (1S,2S)-2-hydroxy-1-methylpropane-1,2,3-tricarboxylate in the cytosol. 2-methylcitrate synthase (EC 2.3.3.5), no gene assigned.
- (1S,2S)-2-hydroxy-1-methylpropane-1,2,3-tricarboxylate ⇌ H2O + (1E)-1-methylprop-1-ene-1,2,3-tricarboxylate in the cytosol. 2-methylcitrate dehydratase (2-methyl-trans-aconitate forming) (EC 4.2.1.117), no gene assigned.
- (1E)-1-methylprop-1-ene-1,2,3-tricarboxylate ⇌ cis-2-Methylaconitate in the cytosol. 2-methylaconitate isomerase, no gene assigned.